Pathway: Carotenoid biosynthesis - Gordonia sp. X0973
KEGG pathway goo00906
Organism: Gordonia sp. X0973 (Prokaryotes > Bacteria > Actinomycetota > Gordonia)
Genes are placed on KEGG's reference pathway by orthology. The organism may not use every step.
Only part of this genome's gene assignments is listed here.
Class: Metabolism > Metabolism of terpenoids and polyketides

## Reactions
  15-cis-Phytoene => all-trans-Phytofluene. 15-cis-Phytoene + Acceptor <=> all-trans-Phytofluene + Reduced acceptor (R09692, EC 1.3.99.28, 1.3.99.29, 1.3.99.31). Catalysed by phytoene desaturase: crtI (HUN08_10605).
  all-trans-Phytofluene => all-trans-zeta-Carotene. all-trans-Phytofluene + Acceptor <=> all-trans-zeta-Carotene + Reduced acceptor (R04787, EC 1.3.99.28, 1.3.99.29, 1.3.99.31). Catalysed by phytoene desaturase: crtI.
  all-trans-zeta-Carotene => all-trans-Neurosporene. all-trans-zeta-Carotene + Reduced acceptor + Oxygen <=> all-trans-Neurosporene + 2 H2O + Acceptor (R04798, EC 1.3.99.26, 1.3.99.28, 1.3.99.31). Catalysed by phytoene desaturase: crtI.
  all-trans-Neurosporene => Lycopene. all-trans-Neurosporene + Reduced acceptor + Oxygen <=> Lycopene + Acceptor + 2 H2O (R04800, EC 1.3.99.26, 1.3.99.31). Catalysed by phytoene desaturase: crtI.
